One subsystem of kl2_transposed_filled_constrained (YahyaFarooqi/AntiGEM), a genome-scale metabolic model of Bacillus subtilis subsp. subtilis str. 168: 11 reactions and 12 genes.
The model file names no subsystems; reactions are grouped by the subsystem or pathway that their identifiers have in BiGG, VMH, KEGG or MetaCyc, so a group may be only a fragment of its pathway.

reaction | equation | compartment | EC | gene rule | PMID
Tetrahydrodipicolinate acetyltransferase | Acetyl-CoA + H2O + 2,3,4,5-Tetrahydrodipicolinate => N Acetyl L 2 amino 6 oxopimelate + CoA | cytosol | 2.3.1.-, 2.3.1.89 | dapH | -
Acetyl L L diaminopimelate aminotransferase | N Acetyl L 2 amino 6 oxopimelate + L-Glutamate => N6 Acetyl LL 2 6 diaminopimelate + 2-Oxoglutarate | cytosol | - | dapX | -
N6 acetyl LL 2 6 diaminoheptanedioate amidohydrolase | N6 Acetyl LL 2 6 diaminopimelate + H2O => LL-2,6-Diaminoheptanedioate + Acetate | cytosol | - | dapI | -
Imidazole glycerol 3 phosphate synthase | L-Glutamine + 5-[(5-phospho-1-deoxyribulos-1-ylamino)methylideneamino]-1-(5-phosphoribosyl)imidazole-4-carboxamide => 5-Amino-1-(5-Phospho-D-ribosyl)imidazole-4-carboxamide + D-erythro-1-(Imidazol-4-yl)glycerol 3-phosphate + L-Glutamate + 2 H+ | cytosol | 4.1.3.-, 2.4.2.- | hisF | -
Imidazoleglycerol phosphate dehydratase | D-erythro-1-(Imidazol-4-yl)glycerol 3-phosphate + H+ => H2O + 3-(Imidazol-4-yl)-2-oxopropyl phosphate | cytosol | 4.2.1.19 | hisB | -
Histidinol phosphate transaminase | L-Glutamate + 3-(Imidazol-4-yl)-2-oxopropyl phosphate => 2-Oxoglutarate + H+ + L-Histidinol phosphate | cytosol | 2.6.1.9 | hisH or hisC | -
Ornithine transacetylase | N2-Acetyl-L-ornithine + L-Glutamate => N-Acetyl-L-glutamate + L Ornithine | cytosol | 2.3.1.35 | argJ | -
Ornithine carbamoyltransferase | Carbamoyl phosphate + L Ornithine => L-Citrulline + H+ + Phosphate | cytosol | 2.1.3.3 | argF | -
Dihydroxy acid dehydratase  2 3 dihydroxy 3 methylpentanoate | (R)-2,3-Dihydroxy-3-methylpentanoate => R 2 Oxo 3 methylpentanoate + H2O | cytosol | - | ilvD | -
Isoleucine dehydrogenase | R 2 Oxo 3 methylpentanoate + H+ + NADH + Ammonium => H2O + L-Isoleucine + NAD+ | cytosol | 1.4.1.20, 1.4.1.9 | bcd | -
Phosphoribosyl AMP cyclohydrolase | H2O + H+ + 1-(5-Phosphoribosyl)-AMP => 1-(5-Phosphoribosyl)-5-[(5-phosphoribosylamino)methylideneamino]imidazole-4-carboxamide | cytosol | 3.5.4.19 | hisIE | -

Genes: dapH, dapX, dapI, hisH, hisC, hisF, hisB, bcd, argJ, argF, ilvD, hisIE

Subsystem: Amino acids and related molecules